One subsystem of Path2Models BMID000000142375, a genome-scale metabolic model of Mycoplasma fermentans (strain ATCC 19989 / NBRC 14854 / NCTC 10117 / PG18): 1 reaction and 1 gene.
The model assigns no subsystems; reactions are grouped by the KEGG pathway of their KEGG reaction, so a group may be only a fragment of its pathway. Arrows are two-way because the pipeline did not curate directions.

1. L-glutamate:tRNA(Glu) ligase (AMP-forming), EC 6.1.1.17, 6.1.1.24
   ATP + L-glutamate + tRNA(Glu) <-> diphosphate(3-) + AMP + L-glutamyl-tRNA(Glu)  (intracellular)
   Genes: MBIO_0842
   KEGG R05578

Subsystem: Porphyrin and chlorophyll metabolism